RECON1 (zakandrewking/Theseus): Biotin Metabolism
Organism: Homo sapiens
12 reactions and 2 genes.

1. biotinidase (biotin), nuclear, EC 3.5.1.12
   Biocytin + H2O → Biotin + L-Lysine  (nucleus)
   Genes: BTD

2. biotinidase (biotin), extracellular, EC 3.5.1.12
   Biocytin + H2O → Biotin + L-Lysine  (extracellular space)
   Genes: BTD

3. proteolysis of apoC-Lys-btn
   Holocarboxylase (biotin covalent bound to Lys residue of apoC) + H2O → Apocarboxlase (no lys residue) + Biocytin  (cytosol)

4. Apocarboxylase formation
   Apocarboxlase (no lys residue) + L-Lysine → Apocarboxylase (Lys residue) + H+ + H2O  (cytosol)

5. holocarboxylase synthestase (biotin protein ligase)
   Apocarboxylase (Lys residue) + Biotinyl-5'-AMP → AMP + Holocarboxylase (biotin covalent bound to Lys residue of apoC) + H+  (cytosol)
   Genes: HLCS

6. biotinidase (biotin), EC 3.5.1.12
   Biocytin + H2O → Biotin + L-Lysine  (cytosol)
   Genes: BTD

7. biotin-[acetyl-CoA-carboxylase] ligase, EC 6.2.1.11, 6.3.4.10, 6.3.4.11
   ATP + Biotin + H+ → Biotinyl-5'-AMP + Diphosphate  (cytosol)
   Genes: HLCS

8. proteolysis of apoC-Lys-btn, mitochondrial
   Holocarboxylase (biotin covalent bound to Lys residue of apoC) + H2O → Apocarboxlase (no lys residue) + Biocytin  (mitochondrion)

9. Apocarboxylase formation, mitochondrial
   Apocarboxlase (no lys residue) + L-Lysine → Apocarboxylase (Lys residue) + H+ + H2O  (mitochondrion)

10. holocarboxylase synthestase (biotin protein ligase), mitochondrial
   Apocarboxylase (Lys residue) + Biotinyl-5'-AMP → AMP + Holocarboxylase (biotin covalent bound to Lys residue of apoC) + H+  (mitochondrion)
   Genes: HLCS

11. biotinidase (biotin), mitochondrial, EC 3.5.1.12
   Biocytin + H2O → Biotin + L-Lysine  (mitochondrion)
   Genes: BTD

12. biotin-[acetyl-CoA-carboxylase] ligase, mitochondrial, EC 6.2.1.11, 6.3.4.10, 6.3.4.11
   ATP + Biotin + H+ → Biotinyl-5'-AMP + Diphosphate  (mitochondrion)
   Genes: HLCS